protein (wtscott31/megasphaera-mjr8396c-gem): L-tyrosine degradation I
Organism: an organism or community that the file does not name
13 reactions and 3 genes.

1. 4-fumarylacetoacetate fumarylhydrolase, EC 3.7.1.2
   H2O + Fumarylacetoacetate → H+ + Fumarate + Acetoacetate  (cytosol)
   Genes: WP_038445108.1

2. methionine aminotransferase, EC 2.6.1.1, 2.6.1.57, 2.6.1.5, 2.6.1.27
   L-Tyrosine + 4-methylthio 2-oxobutyrate ⇌ L-Methionine + p-hydroxyphenylpyruvate  (cytosol)
   Genes: WP_038443973.1 or WP_173401851.1

3. 2-keto-4-methylthiobutyrate transamination, EC 2.6.1.1, 2.6.1.57, 2.6.1.27
   L-Glutamate + 4-methylthio 2-oxobutyrate ⇌ 2-Oxoglutarate + L-Methionine  (cytosol)
   Genes: WP_038443973.1 or WP_173401851.1

4. L-Aspartate:2-oxoglutarate aminotransferase, EC 2.6.1.1, 2.6.1.57, 2.6.1.27
   2-Oxoglutarate + L-Aspartate ⇌ L-Glutamate + Oxaloacetate  (cytosol)
   Genes: WP_038443973.1 or WP_173401851.1

5. L-Tryptophan:2-oxoglutarate aminotransferase, EC 2.6.1.1, 2.6.1.57, 2.6.1.27
   2-Oxoglutarate + L-Tryptophan ⇌ L-Glutamate + Indolepyruvate  (cytosol)
   Genes: WP_038443973.1 or WP_173401851.1

6. L-Phenylalanine:2-oxoglutarate aminotransferase, EC 2.6.1.1, 2.6.1.57, 2.6.1.27
   2-Oxoglutarate + L-Phenylalanine ⇌ L-Glutamate + Phenylpyruvate  (cytosol)
   Genes: WP_038443973.1 or WP_173401851.1

7. L-Tyrosine:2-oxoglutarate aminotransferase, EC 2.6.1.1, 2.6.1.57, 2.6.1.27
   2-Oxoglutarate + L-Tyrosine ⇌ L-Glutamate + p-hydroxyphenylpyruvate  (cytosol)
   Genes: WP_038443973.1 or WP_173401851.1

8. L-Cysteine:2-oxoglutarate aminotransferase, EC 2.6.1.1, 2.6.1.57, 2.6.1.27
   2-Oxoglutarate + L-Cysteine ⇌ L-Glutamate + Mercaptopyruvate  (cytosol)
   Genes: WP_038443973.1 or WP_173401851.1

9. L-Cysteate:2-oxoglutarate aminotransferase, EC 2.6.1.1, 2.6.1.57, 2.6.1.27
   2-Oxoglutarate + L-Cysteate ⇌ L-Glutamate + 3-Sulfopyruvate  (cytosol)
   Genes: WP_038443973.1 or WP_173401851.1

10. 3-Sulfino-L-alanine:2-oxoglutarate aminotransferase, EC 2.6.1.1, 2.6.1.57, 2.6.1.27
   2-Oxoglutarate + 3-Sulfinoalanine ⇌ L-Glutamate + 3-Sulfinopyruvate  (cytosol)
   Genes: WP_038443973.1 or WP_173401851.1

11. 5-Hydroxy-L-tryptophan:2-oxoglutarate aminotransferase, EC 2.6.1.1, 2.6.1.57, 2.6.1.27
   2-Oxoglutarate + 5-Hydroxy-L-tryptophan ⇌ L-Glutamate + 5-Hydroxyindolepyruvate  (cytosol)
   Genes: WP_038443973.1 or WP_173401851.1

12. L-erythro-4-Hydroxyglutamate:2-oxoglutarate aminotransferase, EC 2.6.1.1, 2.6.1.57, 2.6.1.27
   2-Oxoglutarate + (2S,4R)-2-amino-4-hydroxypentanedioate ⇌ L-Glutamate + (2R)-2-hydroxy-4-oxopentanedioate  (cytosol)
   Genes: WP_038443973.1 or WP_173401851.1

13. L-arogenate:2-oxoglutarate aminotransferase, EC 2.6.1.1, 2.6.1.57, 2.6.1.27
   Oxaloacetate + Pretyrosine ⇌ L-Aspartate + Prephenate  (cytosol)
   Genes: WP_038443973.1 or WP_173401851.1

Genes: WP_038443973.1, WP_173401851.1, WP_038445108.1